output_orthofinder_from_ec042 (PaulineGHG/aucomana): purine nucleobases degradation II (anaerobic)
Organism: an organism or community that the file does not name
13 reactions and 19 genes.

1. Acetate kinase
   ATP + acetate ⇌ ADP + acetyl phosphate  (cytosol)
   Genes: (ECIAI1_3264) or (ECIAI1_2371)

2. phosphate acetyltransferase
   phosphate + acetyl-CoA ⇌ acetyl phosphate + CoA  (cytosol)
   Genes: ECIAI1_2372

3. guanine deaminase
   H+ + H2O + guanine → ammonium + xanthine  (cytosol)
   Genes: ECIAI1_3003

4. putative xanthine dehydrogenase
   xanthine + H2O + NAD+ ⇌ urate + NADH + H+  (cytosol)
   Genes: (ECIAI1_0285) or (ECIAI1_0287) or (ECIAI1_0286) or (ECIAI1_2987) or (ECIAI1_2986) or (ECIAI1_2988)

5. L-serine deaminase 1
   L-serine → H2O + 2-aminoprop-2-enoate  (cytosol)
   Genes: (ECIAI1_1883) or (ECIAI1_2907) or (ECIAI1_3261)

6. putative xanthine dehydrogenase
   hypoxanthine + H2O + NAD+ ⇌ 6,8-dihydroxypurine + NADH + H+  (cytosol)
   Genes: (ECIAI1_0285) or (ECIAI1_0287) or (ECIAI1_0286) or (ECIAI1_2987) or (ECIAI1_2986) or (ECIAI1_2988)

7. putative xanthine dehydrogenase
   6,8-dihydroxypurine + H2O + NAD+ → urate + NADH + H+  (cytosol)
   Genes: (ECIAI1_0285) or (ECIAI1_0287) or (ECIAI1_0286) or (ECIAI1_2987) or (ECIAI1_2986) or (ECIAI1_2988)

8. putative xanthine dehydrogenase
   purine + H2O + NAD+ → 8-hydroxypurine + NADH + H+  (cytosol)
   Genes: (ECIAI1_0285) or (ECIAI1_0287) or (ECIAI1_0286) or (ECIAI1_2987) or (ECIAI1_2986) or (ECIAI1_2988)

9. formate dehydrogenase-O, major subunit
   formate + NAD+ ⇌ CO2 + NADH  (cytosol)
   Genes: (ECIAI1_4313) or (ECIAI1_4098) or (ECIAI1_1477)

10. formyltetrahydrofolate deformylase
   an N10-formyltetrahydrofolate + H2O → a tetrahydrofolate + formate + H+  (cytosol)
   Genes: ECIAI1_1252

11. serine hydroxymethyltransferase
   L-serine + a tetrahydrofolate ⇌ a 5,10-methylenetetrahydrofolate + glycine + H2O  (cytosol)
   Genes: ECIAI1_2604

12. bifunctional protein FolD [includes: methylenetetrahydrofolat dehydrogenase; methenyltetrahydrofolate cyclohydrolase]
   a 5,10-methylenetetrahydrofolate + NADP+ ⇌ a 5,10-methenyltetrahydrofolate + NADPH  (cytosol)
   Genes: ECIAI1_0531

13. bifunctional protein FolD [includes: methylenetetrahydrofolat dehydrogenase; methenyltetrahydrofolate cyclohydrolase]
   a 5,10-methenyltetrahydrofolate + H2O ⇌ an N10-formyltetrahydrofolate + H+  (cytosol)
   Genes: ECIAI1_0531

Genes: ECIAI1_4313, ECIAI1_4098, ECIAI1_1477, ECIAI1_3264, ECIAI1_2371, ECIAI1_1252, ECIAI1_2604, ECIAI1_3003, ECIAI1_0531, ECIAI1_2372, ECIAI1_1883, ECIAI1_2907, ECIAI1_3261, ECIAI1_0285, ECIAI1_0287, ECIAI1_0286, ECIAI1_2987, ECIAI1_2986, ECIAI1_2988